Cardiolipin Biosynthesis CL(16:0/i-20:0/i-20:0/i-21:0) (SMP0209183)

Organism: Homo sapiens
Category: Metabolite Pathway / Metabolic

Summary
Cardiolipin (CL) is an important component of the inner mitochondrial membrane where it constitutes about 20% of the total lipid composition. It is essential for the optimal function of numerous enzymes that are involved in mitochondrial energy metabolism (Wikipedia). Cardiolipin biosynthesis occurs mainly in the mitochondria, but there also exists an alternative synthesis route for CDP-diacylglycerol that takes place in the endoplasmic reticulum. This second route may supplement this pathway. All membrane-localized enzymes are coloured dark green in the image. First, dihydroxyacetone phosphate (or glycerone phosphate) from glycolysis is used by the cytosolic enzyme glycerol-3-phosphate dehydrogenase [NAD(+)] to synthesize sn-glycerol 3-phosphate. Second, the mitochondrial outer membrane enzyme glycerol-3-phosphate acyltransferase esterifies an acyl-group to the sn-1 position of sn-glycerol 3-phosphate to form 1-acyl-sn-glycerol 3-phosphate (lysophosphatidic acid or LPA). Third, the enzyme 1-acyl-sn-glycerol-3-phosphate acyltransferase converts LPA into phosphatidic acid (PA or 1,2-diacyl-sn-glycerol 3-phosphate) by esterifying an acyl-group to the sn-2 position of the glycerol backbone. PA is then transferred to the inner mitochondrial membrane to continue cardiolipin synthesis. Fourth, magnesium-dependent phosphatidate cytidylyltransferase catalyzes the conversion of PA into CDP-diacylglycerol. Fifth, CDP-diacylglycerol--glycerol-3-phosphate 3-phosphatidyltransferase synthesizes phosphatidylglycerophosphate (PGP). Sixth, phosphatidylglycerophosphatase and protein-tyrosine phosphatase dephosphorylates PGP to form phosphatidylglycerol (PG). Last, cardiolipin synthase catalyzes the synthesis of cardiolipin by transferring a phosphatidyl group from a second CDP-diacylglycerol to PG. It requires a divalent metal cation cofactor.

Reactions among these elements
1. Dihydroxyacetone phosphate + NADH => Glycerol 3-phosphate + NAD; catalyst: Glycerol-3-phosphate dehydrogenase [NAD(+)], cytoplasmic (GPD1)

Proteins
Glycerol-3-phosphate dehydrogenase [NAD(+)], cytoplasmic (GPD1, P21695); 1-Acyl-sn-glycerol-3-phosphate acyltransferase epsilon (AGPAT5, Q9NUQ2); Phosphatidate cytidylyltransferase 2 (CDS2, O95674); CDP-diacylglycerol--glycerol-3-phosphate 3-phosphatidyltransferase, mitochondrial (PGS1, Q32NB8); Phosphatidylglycerophosphatase and protein-tyrosine phosphatase 1 (PTPMT1, Q8WUK0); Cardiolipin synthase (CRLS1, Q9UJA2); Glycerol-3-phosphate acyltransferase

Genes in the diagram
GPAM

Metabolites
CDP-DG(i-20:0/i-21:0); Coenzyme A; Cytidine monophosphate; Cytidine triphosphate; Dihydroxyacetone phosphate; Glycerol 3-phosphate; Hydrogen Ion; Isoeicosanoyl-CoA; LysoPA(16:0/0:0); NAD; NADH; PG(16:0/16:0); Phosphate; Pyrophosphate; Water

References
PMID 16678169, PMID 21173190, PMID 22409430, PMID 16460752, PMID 24549054, PMID 7772607, PMID 14702039, PMID 17974005